One subsystem of KBase model GCF_000723465.1, a genome-scale metabolic model of Ruminococcus bicirculans (ex Wegman et al. 2014): 15 reactions and 13 genes.
The model file names no subsystems; reactions are grouped by the subsystem or pathway that their identifiers have in BiGG, VMH, KEGG or MetaCyc, so a group may be only a fragment of its pathway.

1. N2-Acetyl-L-ornithine:2-oxoglutarate aminotransferase, EC 2.6.1.11
   2-Oxoglutarate + N-Acetylornithine <-> L-Glutamate + 2-Acetamido-5-oxopentanoate  (cytosol)
   Genes: RBI_RS09005
   KEGG R02283

2. ATP:L-glutamate 5-phosphotransferase, EC 2.7.2.11
   ATP + L-Glutamate <-> ADP + L-Glutamyl 5-phosphate  (cytosol)
   Genes: RBI_RS00095
   KEGG R00239

3. L-glutamate-5-semialdehyde:NADP+ 5-oxidoreductase (phosphorylating), EC 1.2.1.41
   NADPH + H+ + L-Glutamyl 5-phosphate -> NADP + Phosphate + L-Glutamate5-semialdehyde  (cytosol)
   Genes: RBI_RS00100
   KEGG R03313

4. L-glutamate 5-semialdehyde dehydratase (spontaneous)
   L-Glutamate5-semialdehyde -> H2O + H+ + 1-Pyrroline-5-carboxylate  (cytosol)
   KEGG R03314

5. L-Proline:NADP+ 5-oxidoreductase, EC 1.5.1.2
   NADP + L-Proline <-> NADPH + 2 H+ + 1-Pyrroline-5-carboxylate  (cytosol)
   Genes: RBI_RS11870
   KEGG R01251

6. L-Proline:NAD+ 5-oxidoreductase, EC 1.5.1.2
   NAD + L-Proline <-> NADH + 2 H+ + 1-Pyrroline-5-carboxylate  (cytosol)
   Genes: RBI_RS11870
   KEGG R01248

7. Acetyl-CoA:L-glutamate N-acetyltransferase, EC 2.3.1.1
   Acetyl-CoA + L-Glutamate -> CoA + H+ + N-Acetyl-L-glutamate  (cytosol)
   Genes: RBI_RS08995
   KEGG R00259

8. N2-Acetyl-L-ornithine:L-glutamate N-acetyltransferase, EC 2.3.1.35
   L-Glutamate + N-Acetylornithine <-> Ornithine + N-Acetyl-L-glutamate  (cytosol)
   Genes: RBI_RS08995
   KEGG R02282

9. Carbamoyl-phosphate:L-ornithine carbamoyltransferase, EC 2.1.3.3
   Ornithine + Carbamoylphosphate -> Phosphate + H+ + Citrulline  (cytosol)
   Genes: RBI_RS09010
   KEGG R01398

10. ATP:N-acetyl-L-glutamate 5-phosphotransferase, EC 2.7.2.8
   ATP + N-Acetyl-L-glutamate <-> ADP + n-acetylglutamyl-phosphate  (cytosol)
   Genes: RBI_RS09000
   KEGG R02649

11. N-acetyl-L-glutamate-5-semialdehyde:NADP+ 5-oxidoreductase (phosphrylating), EC 1.2.1.38
   NADPH + H+ + n-acetylglutamyl-phosphate -> NADP + Phosphate + 2-Acetamido-5-oxopentanoate  (cytosol)
   Genes: RBI_RS08990
   KEGG R03443

12. L-arginine carboxy-lyase (agmatine-forming), EC 4.1.1.19
   L-Arginine + H+ -> CO2 + Agmatine  (cytosol)
   Genes: RBI_RS07545 and RBI_RS05975
   KEGG R00566

13. Agmatine amidinohydrolase, EC 3.5.3.11
   H2O + Agmatine -> Urea + Putrescine  (cytosol)
   Genes: RBI_RS12740 and RBI_RS05985
   KEGG R01157

14. 4-Aminobutyraldehyde:NAD+ oxidoreductase, EC 1.2.1.3
   H2O + NADP + 4-Aminobutanal -> NADPH + 2 H+ + GABA  (cytosol)
   Genes: RBI_RS12715
   KEGG R01986

15. 4-aminobutanal:NAD+ 1-oxidoreductase, EC 1.2.1.-, 1.2.1.19, 1.2.1.3
   H2O + NAD + 4-Aminobutanal -> NADH + 2 H+ + GABA  (cytosol)
   Genes: RBI_RS12715
   KEGG R02549

Subsystem: Arginine and proline metabolism